AGORA2 Salmonella enterica subsp enterica serovar Agona str 17 H 06: Fatty acid synthesis
Organism: Salmonella enterica subsp enterica serovar Agona str 17 H 06
131 reactions and 11 genes.

reaction | equation | compartment | EC | gene rule | PMID
3OAS2M3: 2-methylpropionyl-ACPmalonyl-[acyl-carrier-protein] C-acyltransferase (decarboxylating) | 2-methylpropionyl-ACP,isobutyryl-ACP + H+ + Malonyl-[acyl-carrier protein] => 4-methyl-3-oxo-pentanoyl-ACP + acyl carrier protein + CO2 | cytosol | 2.3.1.41 | SA17_RS20715 and SA17_RS20735 | -
3OAR4M5: 4-methyl-3-oxo-pentanoyl-ACPNADP+ oxidoreductase | 4-methyl-3-oxo-pentanoyl-ACP + H+ + NADPH <=> 4-methyl-3-hydroxy-pentanoyl-ACP + NADP+ | cytosol | 1.1.1.100 | SA17_RS20725 | -
3OAS3M4: 3-methylbutanoyl-ACPmalonyl-[acyl-carrier-protein] C-acyltransferase (decarboxylating) | 3-methylbutanoyl-ACP,isovaleryl-ACP + H+ + Malonyl-[acyl-carrier protein] => 5-methyl-3-oxo-hexanoyl-ACP + acyl carrier protein + CO2 | cytosol | 2.3.1.41 | SA17_RS20715 and SA17_RS20735 | -
3OAR5M6: 5-methyl-3-oxo-hexanoyl-ACPNADP+ oxidoreductase | 5-methyl-3-oxo-hexanoyl-ACP + H+ + NADPH <=> 5-methyl-3-hydroxy-hexanoyl-ACP + NADP+ | cytosol | 1.1.1.100 | SA17_RS20725 | -
3HAD5M6: 5-methyl-3-hydroxy-hexanoyl-ACP hydro-lyase | 5-methyl-3-hydroxy-hexanoyl-ACP => 5-methyl-trans-hex-2-enoyl-ACP + H2O | cytosol | 4.2.1.59 | - | -
EAR5M6x: 5-methyl-trans-hex-2-enoyl-ACPNAD+ oxidoreductase (A-specific) | 5-methyl-trans-hex-2-enoyl-ACP + H+ + NADH => 5-methyl-hexanoyl-ACP + NAD+ | cytosol | 1.3.1.9 | SA17_RS19055 | -
3OAS5M6: 5-methyl-hexanoyl-ACPmalonyl-[acyl-carrier-protein] C-acyltransferase (decarboxylating) | 5-methyl-hexanoyl-ACP + H+ + Malonyl-[acyl-carrier protein] => 7-methyl-3-oxo-octanoyl-ACP + acyl carrier protein + CO2 | cytosol | 2.3.1.41 | SA17_RS20715 and SA17_RS20735 | -
3OAR7M8: 7-methyl-3-oxo-octanoyl-ACPNADP+ oxidoreductase | 7-methyl-3-oxo-octanoyl-ACP + H+ + NADPH <=> 7-methyl-3-hydroxy-octanoyl-ACP + NADP+ | cytosol | 1.1.1.100 | SA17_RS20725 | -
3HAD7M8: 7-methyl-3-hydroxy-octanoyl-ACP hydro-lyase | 7-methyl-3-hydroxy-octanoyl-ACP => 7-methyl-trans-oct-2-enoyl-ACP + H2O | cytosol | 4.2.1.59 | - | -
EAR7M8x: 7-methyl-trans-oct-2-enoyl-ACPNAD+ oxidoreductase (A-specific) | 7-methyl-trans-oct-2-enoyl-ACP + H+ + NADH => 7-methyl-octanoyl-ACP + NAD+ | cytosol | 1.3.1.9 | SA17_RS19055 | -
3OAS7M8: 7-methyl-octanoyl-ACPmalonyl-[acyl-carrier-protein] C-acyltransferase (decarboxylating) | 7-methyl-octanoyl-ACP + H+ + Malonyl-[acyl-carrier protein] => 9-methyl-3-oxo-decanoyl-ACP + acyl carrier protein + CO2 | cytosol | 2.3.1.41 | SA17_RS20735 and SA17_RS20715 | -
3OAR9M10: 9-methyl-3-oxo-decanoyl-ACPNADP+ oxidoreductase | 9-methyl-3-oxo-decanoyl-ACP + H+ + NADPH <=> 9-methyl-3-hydroxy-decanoyl-ACP + NADP+ | cytosol | 1.1.1.100 | SA17_RS20725 | -
3HAD9M10: 9-methyl-3-hydroxy-decanoyl-ACP hydro-lyase | 9-methyl-3-hydroxy-decanoyl-ACP => 9-methyl-trans-dec-2-enoyl-ACP + H2O | cytosol | 4.2.1.59 | - | -
EAR9M10x: 9-methyl-trans-dec-2-enoyl-ACPNAD+ oxidoreductase (A-specific) | 9-methyl-trans-dec-2-enoyl-ACP + H+ + NADH => 9-methyl-decanoyl-ACP + NAD+ | cytosol | 1.3.1.9 | SA17_RS19055 | -
3OAS9M10: 9-methyl-decanoyl-ACPmalonyl-[acyl-carrier-protein] C-acyltransferase (decarboxylating) | 9-methyl-decanoyl-ACP + H+ + Malonyl-[acyl-carrier protein] => 11-methyl-3-oxo-dodecanoyl-ACP + acyl carrier protein + CO2 | cytosol | 2.3.1.41 | SA17_RS20735 and SA17_RS20715 | -
3OAR11M12: 11-methyl-3-oxo-dodecanoyl-ACPNADP+ oxidoreductase | 11-methyl-3-oxo-dodecanoyl-ACP + H+ + NADPH <=> 11-methyl-3-hydroxy-dodecanoyl-ACP + NADP+ | cytosol | 1.1.1.100 | SA17_RS20725 | -
3HAD11M12: 11-methyl-3-hydroxy-dodecanoyl-ACP hydro-lyase | 11-methyl-3-hydroxy-dodecanoyl-ACP => 11-methyl-trans-dodec-2-enoyl-ACP + H2O | cytosol | 4.2.1.59 | - | -
EAR11M12x: 11-methyl-trans-dodec-2-enoyl-ACPNAD+ oxidoreductase (A-specific) | 11-methyl-trans-dodec-2-enoyl-ACP + H+ + NADH => 11-methyl-dodecanoyl-ACP + NAD+ | cytosol | 1.3.1.9 | SA17_RS19055 | -
3OAS11M12: 11-methyl-dodecanoyl-ACPmalonyl-[acyl-carrier-protein] C-acyltransferase (decarboxylating) | 11-methyl-dodecanoyl-ACP + H+ + Malonyl-[acyl-carrier protein] => 13-methyl-3-oxo-tetra-decanoyl-ACP + acyl carrier protein + CO2 | cytosol | 2.3.1.41 | SA17_RS20715 and SA17_RS20735 | -
3OAR13M14: 13-methyl-3-oxo-tetra-decanoyl-ACPNADP+ oxidoreductase | 13-methyl-3-oxo-tetra-decanoyl-ACP + H+ + NADPH <=> 13-methyl-3-hydroxy-tetra-decanoyl-ACP + NADP+ | cytosol | 1.1.1.100 | SA17_RS20725 | -
3HAD13M14: 13-methyl-3-hydroxy-tetra-decanoyl-ACP hydro-lyase | 13-methyl-3-hydroxy-tetra-decanoyl-ACP => 13-methyl-trans-tetra-dec-2-enoyl-ACP + H2O | cytosol | 4.2.1.59 | - | -
EAR13M14x: 13-methyl-trans-tetra-dec-2-enoyl-ACPNAD+ oxidoreductase (A-specific) | 13-methyl-trans-tetra-dec-2-enoyl-ACP + H+ + NADH => 13-methyl-tetra-decanoyl-ACP + NAD+ | cytosol | 1.3.1.9 | SA17_RS19055 | -
3OAS13M14: 13-methyl-tetra-decanoyl-ACPmalonyl-[acyl-carrier-protein] C-acyltransferase (decarboxylating) | 13-methyl-tetra-decanoyl-ACP + H+ + Malonyl-[acyl-carrier protein] => 15-methyl-3-oxo-hexa-decanoyl-ACP + acyl carrier protein + CO2 | cytosol | 2.3.1.41 | SA17_RS20735 and SA17_RS20715 | -
3OAR15M16: 15-methyl-3-oxo-hexa-decanoyl-ACPNADP+ oxidoreductase | 15-methyl-3-oxo-hexa-decanoyl-ACP + H+ + NADPH <=> 15-methyl-3-hydroxy-hexa-decanoyl-ACP + NADP+ | cytosol | 1.1.1.100 | SA17_RS20725 | -
3HAD15M16: 15-methyl-3-hydroxy-hexa-decanoyl-ACP hydro-lyase | 15-methyl-3-hydroxy-hexa-decanoyl-ACP => 15-methyl-trans-hexa-dec-2-enoyl-ACP + H2O | cytosol | 4.2.1.59 | - | -
EAR15M16x: 15-methyl-trans-hexa-dec-2-enoyl-ACPNAD+ oxidoreductase (A-specific) | 15-methyl-trans-hexa-dec-2-enoyl-ACP + H+ + NADH => 15-methyl-hexa-decanoyl-ACP + NAD+ | cytosol | 1.3.1.9 | SA17_RS19055 | -
3OAS4M3O6: 4-methyl-3-oxo-hexanoyl-ACPmalonyl-[acyl-carrier-protein] C-acyltransferase (decarboxylating) | 2-methylbutanoyl-ACP,2-methylbutyryl-ACP + H+ + Malonyl-[acyl-carrier protein] => 4-methyl-3-oxo-hexanoyl-ACP + acyl carrier protein + CO2 | cytosol | 2.3.1.41 | SA17_RS20715 and SA17_RS20735 | -
3OAR4M6: 4-methyl-3-oxo-hexanoyl-ACPNADP+ oxidoreductase | 4-methyl-3-oxo-hexanoyl-ACP + H+ + NADPH <=> 4-methyl-3-hydroxy-hexanoyl-ACP + NADP+ | cytosol | 1.1.1.100 | SA17_RS20725 | -
3HAD4M6: 4-methyl-3-hydroxy-hexanoyl-ACP hydro-lyase | 4-methyl-3-hydroxy-hexanoyl-ACP => 4-methyl-trans-hex-2-enoyl-ACP + H2O | cytosol | 4.2.1.59 | - | -
EAR4M6x: 4-methyl-trans-hex-2-enoyl-ACPNAD+ oxidoreductase (A-specific) | 4-methyl-trans-hex-2-enoyl-ACP + H+ + NADH => 4-methyl-hexanoyl-ACP + NAD+ | cytosol | 1.3.1.9 | SA17_RS19055 | -
3OAS4M6: 4-methyl-hexanoyl-ACPmalonyl-[acyl-carrier-protein] C-acyltransferase (decarboxylating) | 4-methyl-hexanoyl-ACP + H+ + Malonyl-[acyl-carrier protein] => 6-methyl-3-oxo-octanoyl-ACP + acyl carrier protein + CO2 | cytosol | 2.3.1.41 | SA17_RS20715 and SA17_RS20735 | -
3OAR6M8: 6-methyl-3-oxo-octanoyl-ACPNADP+ oxidoreductase | 6-methyl-3-oxo-octanoyl-ACP + H+ + NADPH <=> 6-methyl-3-hydroxy-octanoyl-ACP + NADP+ | cytosol | 1.1.1.100 | SA17_RS20725 | -
3HAD6M8: 6-methyl-3-hydroxy-octanoyl-ACP hydro-lyase | 6-methyl-3-hydroxy-octanoyl-ACP => 6-methyl-trans-oct-2-enoyl-ACP + H2O | cytosol | 4.2.1.59 | - | -
EAR6M8x: 6-methyl-trans-oct-2-enoyl-ACPNAD+ oxidoreductase (A-specific) | 6-methyl-trans-oct-2-enoyl-ACP + H+ + NADH => 6-methyl-octanoyl-ACP + NAD+ | cytosol | 1.3.1.9 | SA17_RS19055 | -
3OAS6M8: 6-methyl-octanoyl-ACPmalonyl-[acyl-carrier-protein] C-acyltransferase (decarboxylating) | 6-methyl-octanoyl-ACP + H+ + Malonyl-[acyl-carrier protein] => 8-methyl-3-oxo-decanoyl-ACP + acyl carrier protein + CO2 | cytosol | 2.3.1.41 | SA17_RS20715 and SA17_RS20735 | -
3OAR8M10: 8-methyl-3-oxo-decanoyl-ACPNADP+ oxidoreductase | 8-methyl-3-oxo-decanoyl-ACP + H+ + NADPH <=> 8-methyl-3-hydroxy-decanoyl-ACP + NADP+ | cytosol | 1.1.1.100 | SA17_RS20725 | -
3HAD8M10: 8-methyl-3-hydroxy-decanoyl-ACP hydro-lyase | 8-methyl-3-hydroxy-decanoyl-ACP => 8-methyl-trans-dec-2-enoyl-ACP + H2O | cytosol | 4.2.1.59 | - | -
EAR8M10x: 8-methyl-trans-dec-2-enoyl-ACPNAD+ oxidoreductase (A-specific) | 8-methyl-trans-dec-2-enoyl-ACP + H+ + NADH => 8-methyl-decanoyl-ACP + NAD+ | cytosol | 1.3.1.9 | SA17_RS19055 | -
3OAS8M10: 8-methyl-decanoyl-ACPmalonyl-[acyl-carrier-protein] C-acyltransferase (decarboxylating) | 8-methyl-decanoyl-ACP + H+ + Malonyl-[acyl-carrier protein] => 10-methyl-3-oxo-dodecanoyl-ACP + acyl carrier protein + CO2 | cytosol | 2.3.1.41 | SA17_RS20715 and SA17_RS20735 | -
3OAR10M12: 10-methyl-3-oxo-dodecanoyl-ACPNADP+ oxidoreductase | 10-methyl-3-oxo-dodecanoyl-ACP + H+ + NADPH <=> 10-methyl-3-hydroxy-dodecanoyl-ACP + NADP+ | cytosol | 1.1.1.100 | SA17_RS20725 | -
3HAD10M12: 10-methyl-3-hydroxy-dodecanoyl-ACP hydro-lyase | 10-methyl-3-hydroxy-dodecanoyl-ACP => 10-methyl-trans-dodec-2-enoyl-ACP + H2O | cytosol | 4.2.1.59 | - | -
EAR10M12x: 10-methyl-trans-dodec-2-enoyl-ACPNAD+ oxidoreductase (A-specific) | 10-methyl-trans-dodec-2-enoyl-ACP + H+ + NADH => 10-methyl-dodecanoyl-ACP + NAD+ | cytosol | 1.3.1.9 | SA17_RS19055 | -
3OAS10M12: 10-methyl-dodecanoyl-ACPmalonyl-[acyl-carrier-protein] C-acyltransferase (decarboxylating) | 10-methyl-dodecanoyl-ACP + H+ + Malonyl-[acyl-carrier protein] => 12-methyl-3-oxo-tetra-decanoyl-ACP + acyl carrier protein + CO2 | cytosol | 2.3.1.41 | SA17_RS20715 and SA17_RS20735 | -
3OAR12M14: 12-methyl-3-oxo-tetra-decanoyl-ACPNADP+ oxidoreductase | 12-methyl-3-oxo-tetra-decanoyl-ACP + H+ + NADPH <=> 12-methyl-3-hydroxy-tetra-decanoyl-ACP + NADP+ | cytosol | 1.1.1.100 | SA17_RS20725 | -
3HAD12M14: 12-methyl-3-hydroxy-tetra-decanoyl-ACP hydro-lyase | 12-methyl-3-hydroxy-tetra-decanoyl-ACP => 12-methyl-trans-tetra-dec-2-enoyl-ACP + H2O | cytosol | 4.2.1.59 | - | -
EAR12M14x: 12-methyl-trans-tetra-dec-2-enoyl-ACPNAD+ oxidoreductase (A-specific) | 12-methyl-trans-tetra-dec-2-enoyl-ACP + H+ + NADH => 12-methyl-tetra-decanoyl-ACP + NAD+ | cytosol | 1.3.1.9 | SA17_RS19055 | -
3OAS12M14: 12-methyl-tetra-decanoyl-ACPmalonyl-[acyl-carrier-protein] C-acyltransferase (decarboxylating) | 12-methyl-tetra-decanoyl-ACP + H+ + Malonyl-[acyl-carrier protein] => 14-methyl-3-oxo-hexa-decanoyl-ACP + acyl carrier protein + CO2 | cytosol | 2.3.1.41 | SA17_RS20735 and SA17_RS20715 | -
3OAR14M16: 14-methyl-3-oxo-hexa-decanoyl-ACPNADP+ oxidoreductase | 14-methyl-3-oxo-hexa-decanoyl-ACP + H+ + NADPH <=> 14-methyl-3-hydroxy-hexa-decanoyl-ACP + NADP+ | cytosol | 1.1.1.100 | SA17_RS20725 | -
3HAD14M16: 14-methyl-3-hydroxy-hexa-decanoyl-ACP hydro-lyase | 14-methyl-3-hydroxy-hexa-decanoyl-ACP => 14-methyl-trans-hexa-dec-2-enoyl-ACP + H2O | cytosol | 4.2.1.59 | - | -
EAR14M16x: 14-methyl-trans-hexa-dec-2-enoyl-ACPNAD+ oxidoreductase (A-specific) | 14-methyl-trans-hexa-dec-2-enoyl-ACP + H+ + NADH => 14-methyl-hexa-decanoyl-ACP + NAD+ | cytosol | 1.3.1.9 | SA17_RS19055 | -
EAR10M11x: 10-methyl-trans-undec-2-enoyl-ACPNAD+ oxidoreductase (A-specific) | 10-methyl-trans-undec-2-enoyl-ACP + H+ + NADH => 10-methyl-undecanoyl-ACP + NAD+ | cytosol | 1.3.1.9 | SA17_RS19055 | -
3OAS10M11: 10-methyl-undecanoyl-ACPmalonyl-[acyl-carrier-protein] C-acyltransferase (decarboxylating) | 10-methyl-undecanoyl-ACP + H+ + Malonyl-[acyl-carrier protein] => 12-methyl-3-oxo-tridecanoyl-ACP + acyl carrier protein + CO2 | cytosol | 2.3.1.41 | SA17_RS20715 and SA17_RS20735 | -
3OAR12M13: 12-methyl-3-oxo-tridecanoyl-ACPNADP+ oxidoreductase | 12-methyl-3-oxo-tridecanoyl-ACP + H+ + NADPH <=> 12-methyl-3-hydroxy-tridecanoyl-ACP + NADP+ | cytosol | 1.1.1.100 | SA17_RS20725 | -
EAR12M13x: 12-methyl-trans-tridec-2-enoyl-ACPNAD+ oxidoreductase (A-specific) | 12-methyl-trans-tridec-2-enoyl-ACP + H+ + NADH => 12-methyl-tridecanoyl-ACP + NAD+ | cytosol | 1.3.1.9 | SA17_RS19055 | -
3OAS12M13: 12-methyl-tridecanoyl-ACPmalonyl-[acyl-carrier-protein] C-acyltransferase (decarboxylating) | 12-methyl-tridecanoyl-ACP + H+ + Malonyl-[acyl-carrier protein] => 14-methyl-3-oxo-pentadecanoyl-ACP + acyl carrier protein + CO2 | cytosol | 2.3.1.41 | SA17_RS20715 and SA17_RS20735 | -
3OAR14M15: 14-methyl-3-oxo-pentadecanoyl-ACPNADP+ oxidoreductase | 14-methyl-3-oxo-pentadecanoyl-ACP + H+ + NADPH <=> 14-methyl-3-hydroxy-pentadecanoyl-ACP + NADP+ | cytosol | 1.1.1.100 | SA17_RS20725 | -
EAR14M15x: 14-methyl-trans-pentadec-2-enoyl-ACPNAD+ oxidoreductase (A-specific) | 14-methyl-trans-pentadec-2-enoyl-ACP + H+ + NADH => 14-methyl-pentadecanoyl-ACP + NAD+ | cytosol | 1.3.1.9 | SA17_RS19055 | -
EAR4M5x: 4-methyl-trans-pent-2-enoyl-ACPNAD+ oxidoreductase (A-specific) | 4-methyl-trans-pent-2-enoyl-ACP + H+ + NADH => 4-methyl-pentanoyl-ACP + NAD+ | cytosol | 1.3.1.9 | SA17_RS19055 | -
3OAS4M5: 4-methyl-pentanoyl-ACPmalonyl-[acyl-carrier-protein] C-acyltransferase (decarboxylating) | 4-methyl-pentanoyl-ACP + H+ + Malonyl-[acyl-carrier protein] => 6-methyl-3-oxo-heptanoyl-ACP + acyl carrier protein + CO2 | cytosol | 2.3.1.41 | SA17_RS20715 and SA17_RS20735 | -
3OAR6M7: 6-methyl-3-oxo-heptanoyl-ACPNADP+ oxidoreductase | 6-methyl-3-oxo-heptanoyl-ACP + H+ + NADPH <=> 6-methyl-3-hydroxy-heptanoyl-ACP + NADP+ | cytosol | 1.1.1.100 | SA17_RS20725 | -
EAR6M7x: 6-methyl-trans-hept-2-enoyl-ACPNAD+ oxidoreductase (A-specific) | 6-methyl-trans-hept-2-enoyl-ACP + H+ + NADH => 6-methyl-heptanoyl-ACP + NAD+ | cytosol | 1.3.1.9 | SA17_RS19055 | -
3OAS6M7: 6-methyl-heptanoyl-ACPmalonyl-[acyl-carrier-protein] C-acyltransferase (decarboxylating) | 6-methyl-heptanoyl-ACP + H+ + Malonyl-[acyl-carrier protein] => 8-methyl-3-oxo-nonanoyl-ACP + acyl carrier protein + CO2 | cytosol | 2.3.1.41 | SA17_RS20735 and SA17_RS20715 | -
3OAR8M9: 8-methyl-3-oxo-nonanoyl-ACPNADP+ oxidoreductase | 8-methyl-3-oxo-nonanoyl-ACP + H+ + NADPH <=> 8-methyl-3-hydroxy-nonanoyl-ACP + NADP+ | cytosol | 1.1.1.100 | SA17_RS20725 | -
EAR8M9x: 8-methyl-trans-non-2-enoyl-ACPNAD+ oxidoreductase (A-specific) | 8-methyl-trans-non-2-enoyl-ACP + H+ + NADH => 8-methyl-nonanoyl-ACP + NAD+ | cytosol | 1.3.1.9 | SA17_RS19055 | -
3OAS8M9: 8-methyl-nonanoyl-ACPmalonyl-[acyl-carrier-protein] C-acyltransferase (decarboxylating) | 8-methyl-nonanoyl-ACP + H+ + Malonyl-[acyl-carrier protein] => 10-methyl-3-oxo-undecanoyl-ACP + acyl carrier protein + CO2 | cytosol | 2.3.1.41 | SA17_RS20735 and SA17_RS20715 | -
3OAR10M11: 10-methyl-3-oxo-undecanoyl-ACPNADP+ oxidoreductase | 10-methyl-3-oxo-undecanoyl-ACP + H+ + NADPH <=> 10-methyl-3-hydroxy-undecanoyl-ACP + NADP+ | cytosol | 1.1.1.100 | SA17_RS20725 | -
ECOAH12: 3-hydroxyacyl-CoA dehydratase (3-hydroxyisobutyryl-CoA) | 2-Methylprop-2-enoyl-CoA + H2O => (S)-3-Hydroxyisobutyryl-CoA | cytosol | 4.2.1.17 | SA17_RS14015 or SA17_RS25745 | -
ECOAH9: 2-Methylprop-2-enoyl-CoA (2-Methylbut-2-enoyl-CoA) | 2-methylcrotonoyl-CoA(4-) + H2O <=> (2S,3S)-3-hydroxy-2-methylbutanoyl-CoA(4-) | cytosol | 4.2.1.17 | SA17_RS14015 or SA17_RS25745 | -
HACD9: 3-hydroxyacyl-CoA dehydrogenase (2-Methylacetoacetyl-CoA) | (2S,3S)-3-hydroxy-2-methylbutanoyl-CoA(4-) + NAD+ <=> 2-methylacetoacetyl-CoA(4-) + H+ + NADH | cytosol | 1.1.1.35 | (unknown gene and (SA17_RS14015 or SA17_RS25745)) or (SA17_RS14015 or SA17_RS25745) | -
FACOAL140i: Fatty-Acid- Coenzyme A Ligase (Tetradecanoate) | ATP + CoA + tetradecanoate (n-C14:0) => AMP + Diphosphate + Tetradecanoyl-CoA (n-C14:0CoA) | cytosol | 6.2.1.3 | WP_001532413.1 or SA17_RS15215 | -
FACOAL160i: C160 Fatty Acid Activation | ATP + CoA + Hexadecanoate (n-C16:0) => AMP + Palmitoyl-CoA (n-C16:0CoA) + Diphosphate | cytosol | 6.2.1.3 | SA17_RS15215 or WP_001532413.1 | -
FACOAL161: Fatty-Acid- Coenzyme A Ligase (Hexadecenoate) | ATP + CoA + Hexadecenoate (n-C16:1) <=> AMP + Hexadecenoyl-CoA (n-C16:1CoA) + Diphosphate | cytosol | - | SA17_RS15215 or WP_001532413.1 | -
FACOAL180i: C180 Fatty Acid Activation | ATP + CoA + octadecanoate (n-C18:0) => AMP + Diphosphate + Stearoyl-CoA (n-C18:0CoA) | cytosol | 6.2.1.3 | WP_001532413.1 or SA17_RS15215 | -
FACOAL181i: C181 Fatty Acid Activation | ATP + CoA + octadecenoate (n-C18:1) => AMP + Octadecenoyl-CoA (n-C18:1CoA) + Diphosphate | cytosol | 6.2.1.3 | WP_001532413.1 or SA17_RS15215 | -
FACOALAI15: fatty-acid--CoA ligase (ANTEISO15) | ATP + CoA + Fatty acid (Anteiso-C15:0) <=> fa4coa,Anteiso-C15:0 CoA Anteisopentadecanoyl-CoA + AMP + Diphosphate | cytosol | 6.2.1.3 | WP_001532413.1 or SA17_RS15215 | -
FACOALAI17: fatty-acid--CoA ligase (ANTEISO17) | ATP + CoA + Fatty acid (Anteiso-C17:0) <=> fa12coa,Anteiso-C17:0 CoA Anteisoheptadecanoyl-CoA + AMP + Diphosphate | cytosol | 6.2.1.3 | WP_001532413.1 or SA17_RS15215 | -
FACOALI14: fatty-acid--CoA ligase (ISO14) | ATP + CoA + Fatty acid (Iso-C14:0) <=> AMP + fa1coa,Iso-C14:0 CoA Isotetradecanoyl-CoA + Diphosphate | cytosol | 6.2.1.3 | WP_001532413.1 or SA17_RS15215 | -
FACOALI15: fatty-acid--CoA ligase (ISO15) | ATP + CoA + Fatty acid (Iso-C15:0) <=> AMP + fa3coa,Iso-C15:0 CoA Isopentadecanoyl-CoA + Diphosphate | cytosol | 6.2.1.3 | WP_001532413.1 or SA17_RS15215 | -
FACOALI16: fatty-acid--CoA ligase (ISO16) | ATP + CoA + Fatty acid (iso-C16:0) <=> AMP + fa6coa,Iso-C16:0 CoA Isohexadecanoyl-CoA + Diphosphate | cytosol | 6.2.1.3 | WP_001532413.1 or SA17_RS15215 | -
FACOALI17: fatty-acid--CoA ligase (ISO17) | ATP + CoA + Fatty acid (Iso-C17:0) <=> AMP + fa11coa, Iso-C17:0 CoA Isoheptadecanoyl-CoA + Diphosphate | cytosol | 6.2.1.3 | SA17_RS15215 or WP_001532413.1 | -
HACD1: 3-hydroxyacyl-CoA dehydrogenase (acetoacetyl-CoA) | Acetoacetyl-CoA + H+ + NADH <=> (S)-3-hydroxybutanoyl-CoA(4-) + NAD+ | cytosol | 1.1.1.35 | (unknown gene and (SA17_RS14015 or SA17_RS25745)) or (SA17_RS25745 or SA17_RS14015) | -
ECOAH1: 3-hydroxyacyl-CoA dehydratase (3-hydroxybutanoyl-CoA) | (S)-3-hydroxybutanoyl-CoA(4-) <=> crotonoyl-CoA(4-) + H2O | cytosol | 4.2.1.17 | SA17_RS25745 or SA17_RS14015 | -
HACD2: 3-hydroxyacyl-CoA dehydrogenase (3-oxohexanoyl-CoA) | 3-Oxohexanoyl-CoA + H+ + NADH <=> (S)-3-Hydroxyhexanoyl-CoA + NAD+ | cytosol | 1.1.1.35 | ((SA17_RS14015 or SA17_RS25745) and unknown gene) or (SA17_RS25745 or SA17_RS14015) | -
HACD3: 3-hydroxyacyl-CoA dehydrogenase (3-oxooctanoyl-CoA) | 3-Oxooctanoyl-CoA + H+ + NADH <=> (S)-3-Hydroxyoctanoyl-CoA + NAD+ | cytosol | 1.1.1.35 | (unknown gene and (SA17_RS25745 or SA17_RS14015)) or (SA17_RS25745 or SA17_RS14015) | -
ECOAH3: 3-hydroxyacyl-CoA dehydratase (3-hydroxyoctanoyl-CoA) | (S)-3-Hydroxyoctanoyl-CoA <=> H2O + trans-Oct-2-enoyl-CoA | cytosol | 4.2.1.17 | SA17_RS14015 or SA17_RS25745 | -
HACD4: 3-hydroxyacyl-CoA dehydrogenase (3-oxodecanoyl-CoA) | 3-Oxodecanoyl-CoA + H+ + NADH <=> (S)-3-Hydroxydecanoyl-CoA + NAD+ | cytosol | 1.1.1.35 | (unknown gene and (SA17_RS14015 or SA17_RS25745)) or (SA17_RS25745 or SA17_RS14015) | -
ECOAH4: 3-hydroxyacyl-CoA dehydratase (3-hydroxydecanoyl-CoA) | (S)-3-Hydroxydecanoyl-CoA <=> trans-Dec-2-enoyl-CoA + H2O | cytosol | 4.2.1.17 | SA17_RS14015 or SA17_RS25745 | -
HACD5: 3-hydroxyacyl-CoA dehydrogenase (3-oxododecanoyl-CoA) | 3-Oxododecanoyl-CoA + H+ + NADH <=> (S)-3-Hydroxydodecanoyl-CoA + NAD+ | cytosol | 1.1.1.35 | ((SA17_RS14015 or SA17_RS25745) and unknown gene) or (SA17_RS14015 or SA17_RS25745) | -
ECOAH5: 3-hydroxyacyl-CoA dehydratase (3-hydroxydodecanoyl-CoA) | (S)-3-Hydroxydodecanoyl-CoA <=> trans-Dodec-2-enoyl-CoA + H2O | cytosol | 4.2.1.17 | SA17_RS14015 or SA17_RS25745 | -
HACD6: 3-hydroxyacyl-CoA dehydrogenase (3-oxotetradecanoyl-CoA) | 3-Oxotetradecanoyl-CoA + H+ + NADH <=> (S)-3-Hydroxytetradecanoyl-CoA + NAD+ | cytosol | 1.1.1.35 | ((SA17_RS25745 or SA17_RS14015) and unknown gene) or (SA17_RS25745 or SA17_RS14015) | -
ECOAH6: 3-hydroxyacyl-CoA dehydratase (3-hydroxytetradecanoyl-CoA) | (S)-3-Hydroxytetradecanoyl-CoA <=> H2O + trans-Tetradec-2-enoyl-CoA | cytosol | 4.2.1.17 | SA17_RS14015 or SA17_RS25745 | -
HACD7: 3-hydroxyacyl-CoA dehydrogenase (3-oxohexadecanoyl-CoA) | 3-oxopalmitoyl-CoA(4-) + H+ + NADH <=> (S)-3-Hydroxyhexadecanoyl-CoA + NAD+ | cytosol | 1.1.1.35 | (unknown gene and (SA17_RS14015 or SA17_RS25745)) or (SA17_RS14015 or SA17_RS25745) | -
ECOAH7: 3-hydroxyacyl-CoA dehydratase (3-hydroxyhexadecanoyl-CoA) | (S)-3-Hydroxyhexadecanoyl-CoA <=> H2O + trans-Hexadec-2-enoyl-CoA | cytosol | 4.2.1.17 | SA17_RS25745 or SA17_RS14015 | -
HADPCOADH3: 3-hydroxyadipyl-CoA dehydrogenase (NADH) | (3S)-3-Hydroxyadipyl-CoA + NAD+ => H+ + NADH + 3-Oxoadipyl-CoA | cytosol | 1.1.1.35 | (unknown gene and (SA17_RS25745 or SA17_RS14015)) or (SA17_RS14015 or SA17_RS25745) | -
KAS14: beta-ketoacyl-ACP synthase | Acetyl-ACP + H+ + Malonyl-[acyl-carrier protein] => acyl carrier protein + Acetoacetyl-ACP + CO2 | cytosol | 2.3.1.41 | (SA17_RS20715 and SA17_RS20735) or SA17_RS14065 | -
3OAR40: 3-oxoacyl-[acyl-carrier-protein] reductase (n-C4:0) | Acetoacetyl-ACP + H+ + NADPH <=> (3R)-3-Hydroxyacyl-[acyl-carrier protein] + NADP+ | cytosol | 1.1.1.100 | SA17_RS20725 | -
3HAD40: 3-hydroxyacyl-[acyl-carrier-protein] dehydratase (n-C4:0) | (3R)-3-Hydroxyacyl-[acyl-carrier protein] => But-2-enoyl-[acyl-carrier protein] + H2O | cytosol | 4.2.1.59 | - | -
EAR40x: enoyl-[acyl-carrier-protein] reductase (NADH) (n-C4:0) | But-2-enoyl-[acyl-carrier protein] + H+ + NADH => Butyryl-ACP (n-C4:0ACP) + NAD+ | cytosol | 1.3.1.9 | SA17_RS19055 | -
3OAS60: 3-oxoacyl-[acyl-carrier-protein] synthase (n-C6:0) | Butyryl-ACP (n-C4:0ACP) + H+ + Malonyl-[acyl-carrier protein] => 3-Oxohexanoyl-[acyl-carrier protein] + acyl carrier protein + CO2 | cytosol | 2.3.1.41 | (SA17_RS20735 and SA17_RS20715) or SA17_RS14065 | -
3OAR60: 3-oxoacyl-[acyl-carrier-protein] reductase (n-C6:0) | 3-Oxohexanoyl-[acyl-carrier protein] + H+ + NADPH <=> (R)-3-Hydroxyhexanoyl-[acyl-carrier protein] + NADP+ | cytosol | 1.1.1.100 | SA17_RS20725 | -
3HAD60: 3-hydroxyacyl-[acyl-carrier-protein] dehydratase (n-C6:0) | (R)-3-Hydroxyhexanoyl-[acyl-carrier protein] => H2O + trans-Hex-2-enoyl-[acyl-carrier protein] | cytosol | 4.2.1.59 | - | -
EAR60x: enoyl-[acyl-carrier-protein] reductase (NADH) (n-C6:0) | H+ + NADH + trans-Hex-2-enoyl-[acyl-carrier protein] => Hexanoyl-ACP (n-C6:0ACP) + NAD+ | cytosol | 1.3.1.9 | SA17_RS19055 | -
3OAS80: 3-oxoacyl-[acyl-carrier-protein] synthase (n-C8:0) | H+ + Hexanoyl-ACP (n-C6:0ACP) + Malonyl-[acyl-carrier protein] => 3-Oxooctanoyl-[acyl-carrier protein] + acyl carrier protein + CO2 | cytosol | 2.3.1.41 | (SA17_RS20735 and SA17_RS20715) or SA17_RS14065 | -
3OAR80: 3-oxoacyl-[acyl-carrier-protein] reductase (n-C8:0) | 3-Oxooctanoyl-[acyl-carrier protein] + H+ + NADPH <=> (R)-3-Hydroxyoctanoyl-[acyl-carrier protein] + NADP+ | cytosol | 1.1.1.100 | SA17_RS20725 | -
3HAD80: 3-hydroxyacyl-[acyl-carrier-protein] dehydratase (n-C8:0) | (R)-3-Hydroxyoctanoyl-[acyl-carrier protein] => H2O + trans-Oct-2-enoyl-[acyl-carrier protein] | cytosol | 4.2.1.59 | - | -
EAR80x: enoyl-[acyl-carrier-protein] reductase (NADH) (n-C8:0) | H+ + NADH + trans-Oct-2-enoyl-[acyl-carrier protein] => NAD+ + Octanoyl-ACP (n-C8:0ACP) | cytosol | 1.3.1.9 | SA17_RS19055 | -
3OAS100: 3-oxoacyl-[acyl-carrier-protein] synthase (n-C10:0) | H+ + Malonyl-[acyl-carrier protein] + Octanoyl-ACP (n-C8:0ACP) => 3-Oxodecanoyl-[acyl-carrier protein] + acyl carrier protein + CO2 | cytosol | 2.3.1.41 | (SA17_RS20735 and SA17_RS20715) or SA17_RS14065 | -
3OAR100: 3-oxoacyl-[acyl-carrier-protein] reductase (n-C10:0) | 3-Oxodecanoyl-[acyl-carrier protein] + H+ + NADPH <=> (R)-3-Hydroxydecanoyl-[acyl-carrier protein] + NADP+ | cytosol | 1.1.1.100 | SA17_RS20725 | -
3HAD100: 3-hydroxyacyl-[acyl-carrier-protein] dehydratase (n-C10:0) | (R)-3-Hydroxydecanoyl-[acyl-carrier protein] => H2O + trans-Dec-2-enoyl-[acyl-carrier protein] | cytosol | 4.2.1.59 | - | -
EAR100x: enoyl-[acyl-carrier-protein] reductase (NADH) (n-C10:0) | H+ + NADH + trans-Dec-2-enoyl-[acyl-carrier protein] => Decanoyl-ACP (n-C10:0ACP) + NAD+ | cytosol | 1.3.1.9 | SA17_RS19055 | -
3OAS120: 3-oxoacyl-[acyl-carrier-protein] synthase (n-C12:0) | Decanoyl-ACP (n-C10:0ACP) + H+ + Malonyl-[acyl-carrier protein] => 3-Oxododecanoyl-[acyl-carrier protein] + acyl carrier protein + CO2 | cytosol | 2.3.1.41 | (SA17_RS20715 and SA17_RS20735) or SA17_RS14065 | -
3OAR120: 3-oxoacyl-[acyl-carrier-protein] reductase (n-C12:0) | 3-Oxododecanoyl-[acyl-carrier protein] + H+ + NADPH <=> (R)-3-Hydroxydodecanoyl-[acyl-carrier protein] + NADP+ | cytosol | 1.1.1.100 | SA17_RS20725 | -
3HAD120: 3-hydroxyacyl-[acyl-carrier-protein] dehydratase (n-C12:0) | (R)-3-Hydroxydodecanoyl-[acyl-carrier protein] => H2O + trans-Dodec-2-enoyl-[acyl-carrier protein] | cytosol | 4.2.1.59 | - | -
EAR120x: enoyl-[acyl-carrier-protein] reductase (NADH) (n-C12:0) | H+ + NADH + trans-Dodec-2-enoyl-[acyl-carrier protein] => Dodecanoyl-ACP (n-C12:0ACP) + NAD+ | cytosol | 1.3.1.9 | SA17_RS19055 | -
3OAS140: 3-oxoacyl-[acyl-carrier-protein] synthase (n-C14:0) | Dodecanoyl-ACP (n-C12:0ACP) + H+ + Malonyl-[acyl-carrier protein] => 3-Oxotetradecanoyl-[acyl-carrier protein] + acyl carrier protein + CO2 | cytosol | 2.3.1.41 | (SA17_RS20715 and SA17_RS20735) or SA17_RS14065 | -
3OAR140: 3-oxoacyl-[acyl-carrier-protein] reductase (n-C14:0) | 3-Oxotetradecanoyl-[acyl-carrier protein] + H+ + NADPH <=> (R)-3-Hydroxytetradecanoyl-[acyl-carrier protein] + NADP+ | cytosol | 1.1.1.100 | SA17_RS20725 | -
3HAD140: 3-hydroxyacyl-[acyl-carrier-protein] dehydratase (n-C14:0) | (R)-3-Hydroxytetradecanoyl-[acyl-carrier protein] => H2O + trans-Tetradec-2-enoyl-[acyl-carrier protein] | cytosol | 4.2.1.59 | - | -
EAR140x: enoyl-[acyl-carrier-protein] reductase (NADH) (n-C14:0) | H+ + NADH + trans-Tetradec-2-enoyl-[acyl-carrier protein] => Myristoyl-ACP (n-C14:0ACP) + NAD+ | cytosol | 1.3.1.9 | SA17_RS19055 | -
3OAS160: 3-oxoacyl-[acyl-carrier-protein] synthase (n-C16:0) | H+ + Malonyl-[acyl-carrier protein] + Myristoyl-ACP (n-C14:0ACP) => 3-Oxohexadecanoyl-[acyl-carrier protein] + acyl carrier protein + CO2 | cytosol | 2.3.1.41 | (SA17_RS20715 and SA17_RS20735) or SA17_RS14065 | -
3OAR160: 3-oxoacyl-[acyl-carrier-protein] reductase (n-C16:0) | 3-Oxohexadecanoyl-[acyl-carrier protein] + H+ + NADPH <=> R-3-hydroxypalmitoyl-[acyl-carrier protein] + NADP+ | cytosol | 1.1.1.100 | SA17_RS20725 | -
3HAD160: 3-hydroxyacyl-[acyl-carrier-protein] dehydratase (n-C16:0) | R-3-hydroxypalmitoyl-[acyl-carrier protein] => H2O + trans-Hexadec-2-enoyl-[acyl-carrier protein] | cytosol | 4.2.1.59 | - | -
EAR160x: enoyl-[acyl-carrier-protein] reductase (NADH) (n-C16:0) | H+ + NADH + trans-Hexadec-2-enoyl-[acyl-carrier protein] => NAD+ + Palmitoyl-ACP (n-C16:0ACP) | cytosol | 1.3.1.9 | SA17_RS19055 | -
3OAS180: 3-oxoacyl-[acyl-carrier-protein] synthase (n-C18:0) | H+ + Malonyl-[acyl-carrier protein] + Palmitoyl-ACP (n-C16:0ACP) => 3-Oxooctadecanoyl-[acyl-carrier protein] + acyl carrier protein + CO2 | cytosol | 2.3.1.41 | SA17_RS20715 and SA17_RS20735 | -
3OAR180: 3-oxoacyl-[acyl-carrier-protein] reductase (n-C18:0) | 3-Oxooctadecanoyl-[acyl-carrier protein] + H+ + NADPH <=> (R)-3-Hydroxyoctadecanoyl-[acyl-carrier protein] + NADP+ | cytosol | 1.1.1.100 | SA17_RS20725 | -
3HAD180: 3-hydroxyacyl-[acyl-carrier-protein] dehydratase (n-C18:0) | (R)-3-Hydroxyoctadecanoyl-[acyl-carrier protein] => H2O + trans-octadec-2-enoyl-[acyl-carrier protein] | cytosol | 4.2.1.59 | - | -
EAR180x: enoyl-[acyl-carrier-protein] reductase (NADH) (n-C18:0) | H+ + NADH + trans-octadec-2-enoyl-[acyl-carrier protein] => NAD+ + Octadecanoyl-ACP (n-C18:0ACP) | cytosol | 1.3.1.9 | SA17_RS19055 | -
RE0578C: Palmitoyl Coenzyme A Hydrolase | docosanoylcoa + H2O <=> CoA + Behenic acid + H+ | cytosol | - | WP_000425488.1 or SA17_RS21710 | -
RE0579C: Palmitoyl Coenzyme A Hydrolase | H2O + tetracosanoyl-CoA (n-C24:0CoA) <=> CoA + H+ + lignocerate | cytosol | 3.1.2.2 | WP_000425488.1 or SA17_RS21710 | -
RE3237C: RE3237 | H2O + nervonyl coenzyme A <=> CoA + H+ + nervonate | cytosol | - | SA17_RS21710 or WP_000425488.1 | -
RE3238C: RE3238 | 11-cis-eicosenoyl-CoA + H2O <=> Eicosenoic acid + CoA + H+ | cytosol | - | WP_000425488.1 or SA17_RS21710 | -
RE3239C: RE3239 | cis-13-docosenoyl-CoA + H2O <=> CoA + docosenoic acid (C22:1) + H+ | cytosol | - | SA17_RS21710 or WP_000425488.1 | -

Genes: SA17_RS20725, SA17_RS20735, SA17_RS20715, SA17_RS14065, SA17_RS19055, SA17_RS25745, SA17_RS14015, WP_001532413.1, SA17_RS15215, WP_000425488.1, SA17_RS21710